One subsystem of Path2Models BMID000000141061, a genome-scale metabolic model of Chlamydia trachomatis serovar A (strain HAR-13 / ATCC VR-571B): 13 reactions and 16 genes.
The model assigns no subsystems; reactions are grouped by the KEGG pathway of their KEGG reaction, so a group may be only a fragment of its pathway. Arrows are two-way because the pipeline did not curate directions.

reaction | equation | compartment | EC | gene rule | PMID
UDP-N-acetylmuramoyl-L-alanyl-D-glutamyl-meso-2,6-diaminoheptanedioate:D-alanyl-D-alanine ligase(ADP-forming) | H(+) + UDP-N-acetylmuramoyl-L-alanyl-D-glutamyl-6-carboxy-L-lysyl-D-alanyl-D-alanine + ADP + phosphate ⇌ UDP-N-acetylmuramoyl-L-alanyl-D-gamma-glutamyl-meso-2,6-diaminoheptanedioate(4-) + ATP + D-alanyl-D-alanine | intracellular | 6.3.2.10, 6.3.2.15 | CTA_0826 or MetaCyc_GJU4_805_MONOMER | -
UDP-N-acetylmuramoyl-L-alanyl-D-glutamyl-L-lysine:alanyl-D-alanine ligase (ADP-forming) | H(+) + ADP + UDP-N-acetyl-alpha-D-muramoyl-L-alanyl-gamma-D-glutamyl-L-lysyl-D-alanyl-D-alanine + phosphate ⇌ ATP + D-alanyl-D-alanine + UDP-N-acetylmuramoyl-L-alanyl-D-gamma-glutamyl-L-lysine(3-) | intracellular | 6.3.2.10 | CTA_0826 | -
D-alanine:D-alanine ligase (ADP-forming) | H(+) + D-alanyl-D-alanine + ADP + phosphate ⇌ 2 D-alanine zwitterion + ATP | intracellular | 6.3.2.4 | CTA_0832 or MetaCyc_GJU4_811_MONOMER | -
UDP-N-acetylmuramoyl-L-alanyl-D-glutamate:(L)-meso-2,6-diaminoheptanedioate gamma-ligase (ADP-forming) | H(+) + UDP-N-acetylmuramoyl-L-alanyl-D-gamma-glutamyl-meso-2,6-diaminoheptanedioate(4-) + ADP + phosphate ⇌ ATP + meso-2,6-diaminopimelic acid dizwitterion + UDP-N-acetylmuramoyl-L-alanyl-D-glutamate(4-) | intracellular | 6.3.2.13 | CTA_0291 or MetaCyc_GJU4_283_MONOMER | -
UDP-N-acetylmuramoyl-L-alanine:D-glutamate ligase(ADP-forming) | H(+) + ADP + phosphate + UDP-N-acetylmuramoyl-L-alanyl-D-glutamate(4-) ⇌ UDP-N-acetylmuramoyl-L-alaninate(3-) + ATP + D-glutamate | intracellular | 6.3.2.9 | CTA_0828 or MetaCyc_GJU4_807_MONOMER | -
UDP-N-acetylmuramate:L-alanine ligase (ADP-forming) | H(+) + UDP-N-acetylmuramoyl-L-alaninate(3-) + ADP + phosphate ⇌ ATP + L-alanine zwitterion + UDP-N-acetyl-alpha-D-muramate | intracellular | 6.3.2.8 | CTA_0832 or MetaCyc_GJU4_811_MONOMER | -
UDP-N-acetylmuramate:NADP+ oxidoreductase | H(+) + NADH(2-) + UDP-N-acetyl-3-O-(1-carboxylatovinyl)-alpha-D-glucosamine ⇌ UDP-N-acetyl-alpha-D-muramate + NAD(+) | intracellular | 1.1.1.158 | CTA_0906 | -
UDP-N-acetylmuramate:NADP+ oxidoreductase | H(+) + UDP-N-acetyl-3-O-(1-carboxylatovinyl)-alpha-D-glucosamine + NADPH ⇌ NADP(+) + UDP-N-acetyl-alpha-D-muramate | intracellular | 1.1.1.158 | CTA_0906 or MetaCyc_GJU4_885_MONOMER | -
UDP-N-acetyl-D-glucosamine:N-acetyl-alpha-D-muramyl(oyl-L-Ala-gamma-D-Glu-L-Lys-D-Ala-D-Ala)-diphosphoundecaprenol 4-beta-N-acetylglucosaminlytransferase | H(+) + undecaprenyldiphosphonato-N-acetyl-(N-acetylglucosaminyl)muramoyl-L-alanyl-gamma-D-glutamyl-L-lysyl-D-alanyl-D-alanine + UDP ⇌ undecaprenyldiphosphonato-N-acetylmuramoyl-L-alanyl-D-gamma-glutamyl-L-lysyl-D-alanyl-D-alanine + UDP-N-acetyl-alpha-D-glucosamine(2-) | intracellular | 2.4.1.227 | CTA_0831 or MetaCyc_GJU4_810_MONOMER | -
UDPMurAc(oyl-L-Ala-D-gamma-Glu-L-Lys-D-Ala-D-Ala):undecaprenyl-phosphate phospho-N-acetylmuramoyl-pentapeptide-transferase | undecaprenyldiphosphonato-N-acetylmuramoyl-L-alanyl-D-gamma-glutamyl-L-lysyl-D-alanyl-D-alanine + UMP(2-) ⇌ UDP-N-acetyl-alpha-D-muramoyl-L-alanyl-gamma-D-glutamyl-L-lysyl-D-alanyl-D-alanine + ditrans,octacis-undecaprenyl phosphate | intracellular | 2.7.8.13 | CTA_0827 | -
UDP-N-acetylmuramoyl-L-alanyl-gamma-D-glutamyl-meso-2,6-diaminopimeloyl-D-alanyl-D-alanine:undecaprenyl-phosphate phospho-N-acetylmuramoyl-pentapeptide-transferase | UDP-N-acetylmuramoyl-L-alanyl-D-glutamyl-6-carboxy-L-lysyl-D-alanyl-D-alanine + ditrans,octacis-undecaprenyl phosphate ⇌ N-acetylmuramoyl-L-alanyl-D-glutamyl-meso-2,6-diaminopimelyl-D-alanyl-D-alanine-diphosphoundecaprenol + UMP(2-) | intracellular | 2.7.8.13 | CTA_0827 or MetaCyc_GJU4_806_MONOMER | -
UDP-N-acetyl-D-glucosamine:undecaprenyl-diphospho-N-acetylmuramoyl-L-alanyl-gamma-D-glutamyl-meso-2,6-diaminopimeloyl-D-alanyl-D-alanine 4-beta-N-acetylglucosaminlytransferase | H(+) + N-acetylmuramoyl-L-alanyl-D-glutamyl-meso-2,6-diaminopimelyl-D-alanyl-D-alanine-diphosphoundecaprenyl-N-acetylglucosamine + UDP ⇌ N-acetylmuramoyl-L-alanyl-D-glutamyl-meso-2,6-diaminopimelyl-D-alanyl-D-alanine-diphosphoundecaprenol + UDP-N-acetyl-alpha-D-glucosamine(2-) | intracellular | 2.4.1.227 | CTA_0831 or MetaCyc_GJU4_810_MONOMER | -
Phosphoenolpyruvate:UDP-N-acetyl-D-glucosamine 1-carboxyvinyl-transferase | UDP-N-acetyl-alpha-D-glucosamine(2-) + phosphoenolpyruvate ⇌ UDP-N-acetyl-3-O-(1-carboxylatovinyl)-alpha-D-glucosamine + phosphate | intracellular | 2.5.1.7 | CTA_0497 or MetaCyc_GJU4_482_MONOMER | -

Subsystem: Peptidoglycan biosynthesis